One subsystem of output_orthofinder_from_sf301 (PaulineGHG/aucomana), a genome-scale metabolic model of an organism or community that the file does not name: 8 reactions and 10 genes.

1. aspartate-semialdehyde dehydrogenase
   NADP+ + L-aspartate 4-semialdehyde + phosphate ⇌ L-aspartyl-4-phosphate + NADPH + H+  (cytosol)
   Genes: c4220

2. aspartokinase III
   L-aspartate + ATP → L-aspartyl-4-phosphate + ADP  (cytosol)
   Genes: (c4893) or (c0003) or (c4990)

3. dihydrodipicolinate synthase
   pyruvate + L-aspartate 4-semialdehyde → (2S,4S)-4-hydroxy-2,3,4,5-tetrahydrodipicolinate + H2O + H+  (cytosol)
   Genes: c3006

4. dihydrodipicolinate reductase
   (2S,4S)-4-hydroxy-2,3,4,5-tetrahydrodipicolinate + NAD(P)H + H+ → (S)-2,3,4,5-tetrahydrodipicolinate + NAD(P)+ + H2O  (cytosol)
   Genes: c0037

5. 2,3,4,5-tetrahydropyridine-2-carboxylate N-succinyltransferase
   H2O + succinyl-CoA + (S)-2,3,4,5-tetrahydrodipicolinate → N-succinyl-2-amino-6-ketopimelate + CoA  (cytosol)
   Genes: c0201

6. N-succinyl-diaminopimelate deacylase
   H2O + N-succinyl-L,L-2,6-diaminopimelate → L,L-diaminopimelate + succinate  (cytosol)
   Genes: c2999

7. diaminopimelate epimerase
   L,L-diaminopimelate ⇌ meso-diaminopimelate  (cytosol)
   Genes: c4730

8. diaminopimelate decarboxylase
   meso-diaminopimelate + H+ → L-lysine + CO2  (cytosol)
   Genes: c3435

Subsystem: L-lysine biosynthesis I